AGORA2 Escherichia coli P0299438 10: Nitrogen metabolism
Organism: Escherichia coli P0299438 10
6 reactions and 3 genes.

reaction | equation | compartment | EC | gene rule | PMID
CBMTHL: carbamate hydro-lyase | Cyanate + H2O → Carbamate | cytosol | 4.2.1.104 | ECP029943810_RS01840 | -
CBMTHL2: carbamate hydro-lyase | Carbamate + 2 H+ ⇌ CO2 + Ammonium | cytosol | 4.2.1.104 | ECP029943810_RS01840 | -
CYNTCNL: Cyanate C-N-lyase | Cyanate + H+ + Bicarbonate ⇌ Carbamate + CO2 | cytosol | - | ECP029943810_RS01840 | -
NODOx: nitric oxide dioxygenase | NADH + 2 Nitric oxide + 2 O2 → H+ + NAD+ + 2 Nitrate | cytosol | 1.14.12.17 | 1116045.3.2855_88.peg | -
NODOy: nitric oxide dioxygenase | NADPH + 2 Nitric oxide + 2 O2 → H+ + NADP+ + 2 Nitrate | cytosol | 1.14.12.17 | 1116045.3.2855_88.peg | -
UGLYCH: Ureidoglycolate hydrolase | H2O + 2 H+ + (-)-Ureidoglycolate → CO2 + glyoxylate + 2 Ammonium | cytosol | 3.5.3.19 | ECP029943810_RS02655 | -